Retinol metabolism in Homo sapiens
Subsystem of model_modified (SysBioChalmers/EnzymeConstrained_humanModels), a genome-scale metabolic model of Homo sapiens. It holds 57 reactions and 96 genes.

1. NADP-Retinol Dehydrogenase, EC 1.1.1.300
   NADP+ + retinol -> H+ + NADPH + retinal  (endoplasmic reticulum)
   Genes: RDH11 or DHRS9 or RDH8 or RDH10 or RDH12 or DHRS3

2. Retinal:NAD+ Oxidoreductase, EC 1.2.1.36
   H2O + NAD+ + retinal -> H+ + NADH + retinoate  (endoplasmic reticulum)
   Genes: ALDH1A2 or ALDH1A1

3. HMR_6658, EC 1.14.14.1
   H+ + NADPH + O2 + retinoate -> 18-hydroxy-all-trans-retinoate + H2O + NADP+  (endoplasmic reticulum)
   Genes: CYP3A43 or CYP2D6 or CYP3A5 or CYP2C18 or CYP2E1 or CYP2J2 or CYP19A1 or CYP1B1 or CYP2C9 or CYP2C8 or CYP1A1 or CYP1A2 or CYP4B1 or CYP2U1 or CYP3A4 or CYP3A7 or CYP2C19 or CYP2S1 or CYP4F11 or CYP4Z1 or CYP4F12 or CYP4X1 or CYP4F8 or CYP2B6 or CYP2F1 or CYP2A13 or CYP2A7 or CYP2A6

4. HMR_6674, EC 1.2.1.36
   13-cis-retinal + H2O + NAD+ <-> H+ + NADH + retinoate  (endoplasmic reticulum)
   Genes: ALDH1A2 or ALDH1A1

5. HMR_6701, EC 1.14.-.-
   H+ + NADPH + O2 + retinoate -> 4-hydroxy-all-trans-retinoate + H2O + NADP+  (endoplasmic reticulum)
   Genes: CYP26A1

6. HMR_6703, EC 1.14.-.-
   4-hydroxy-all-trans-retinoate + NADPH + O2 -> 4-oxo-all-trans-retinoate + H+ + H2O + NADP+  (endoplasmic reticulum)
   Genes: CYP26B1

7. HMR_8713, EC 2.4.1.17
   retinoate + UDP-glucuronate -> retinoyl-glucuronide + UDP  (endoplasmic reticulum)
   Genes: ENSG00000242366 or UGT1A10

8. HMR_6649, EC 1.14.14.1
   H+ + NADPH + O2 + retinal -> 4-OH-retinal + H2O + NADP+  (endoplasmic reticulum)
   Genes: CYP1A2

9. HMR_6650
   retinal -> 9-cis-retinal  (endoplasmic reticulum)
   Genes: RBP2 or RBP1

10. HMR_6652, EC 1.2.1.36
   9-cis-retinal + H2O + NAD+ <-> 9-cis-retinoate + H+ + NADH  (endoplasmic reticulum)
   Genes: ALDH1A2 or ALDH1A1

11. HMR_6665, EC 1.14.-.-
   9-cis-retinoate + NADPH + O2 -> 4-oxo-9-cis-retinoate + H+ + H2O + NADP+  (endoplasmic reticulum)
   Genes: CYP26B1

12. HMR_6669, EC 2.4.1.17
   4-oxo-9-cis-retinoate + UDP-glucuronate -> 4-oxo-9-cis-retinoyl-beta-glucuronide + UDP  (endoplasmic reticulum)
   Genes: UGT2B10 or UGT2A3 or UGT2B28 or UGT3A1 or UGT2B4 or UGT1A6 or UGT3A2 or UGT2B7 or UGT2B15 or UGT2B17 or UGT2B11 or UGT1A1 or ENSG00000242366 or UGT1A10 or UGT1A3 or UGT1A7 or UGT1A4

13. HMR_6654, EC 1.14.14.1
   9-cis-retinal + H+ + NADPH + O2 -> 4-OH-9-cis-retinal + H2O + NADP+  (endoplasmic reticulum)
   Genes: CYP1A2

14. HMR_6656, EC 1.14.14.1
   4-OH-9-cis-retinal + NADPH + O2 -> 4-oxo-9-cis-retinal + H+ + H2O + NADP+  (endoplasmic reticulum)
   Genes: CYP1A2

15. Alcohol Dehydrogenase, EC 1.1.1.1, 1.1.1.105
   NAD+ + retinol -> H+ + NADH + retinal  (endoplasmic reticulum)
   Genes: HSD17B6 or RDH5 or ADHFE1 or SDR16C5 or ADH6 or ADH1A or ADH7 or ADH1B or ADH5 or ADH4 or ADH1C

16. HMR_6642, EC 1.14.-.-
   H+ + NADPH + O2 + retinol -> 4-hydroxyvitamin A1 + H2O + NADP+  (endoplasmic reticulum)
   Genes: CYP26B1

17. HMR_6644, EC 1.1.1.105
   9-cis-retinal + H+ + NADH <-> 9-cis-retinol + NAD+  (cytosol)
   Genes: HSD17B6 or RDH5 or RDH16 or RLBP1 or SDR16C5 or DHRS4L2

18. HMR_6653, EC 1.14.14.1
   9-cis-retinal + H+ + NADPH + O2 -> 4-OH-9-cis-retinal + H2O + NADP+  (cytosol)
   Genes: CYP1A2

19. HMR_6655, EC 1.14.14.1
   4-OH-9-cis-retinal + NADPH + O2 -> 4-oxo-9-cis-retinal + H+ + H2O + NADP+  (cytosol)
   Genes: CYP1A2

20. HMR_6659
   9-cis-retinoate <-> retinoate  (cytosol)

21. HMR_6657, EC 1.14.14.1
   H+ + NADPH + O2 + retinoate -> 18-hydroxy-all-trans-retinoate + H2O + NADP+  (cytosol)
   Genes: CYP3A43 or CYP2D6 or CYP3A5 or CYP2C18 or CYP2E1 or CYP2J2 or CYP19A1 or CYP1B1 or CYP2C9 or CYP2C8 or CYP1A1 or CYP1A2 or CYP4B1 or CYP2U1 or CYP3A4 or CYP3A7 or CYP2C19 or CYP2S1 or CYP4F11 or CYP4Z1 or CYP4F12 or CYP4X1 or CYP4F8 or CYP2B6 or CYP2F1 or CYP2A13 or CYP2A7 or CYP2A6

22. HMR_6700, EC 1.14.-.-
   H+ + NADPH + O2 + retinoate -> 4-hydroxy-all-trans-retinoate + H2O + NADP+  (cytosol)
   Genes: CYP26A1

23. HMR_6702, EC 1.14.-.-
   4-hydroxy-all-trans-retinoate + NADPH + O2 -> 4-oxo-all-trans-retinoate + H+ + H2O + NADP+  (cytosol)
   Genes: CYP26B1

24. HMR_6664, EC 1.14.-.-
   9-cis-retinoate + NADPH + O2 -> 4-oxo-9-cis-retinoate + H+ + H2O + NADP+  (cytosol)
   Genes: CYP26B1

25. HMR_6668, EC 2.4.1.17
   4-oxo-9-cis-retinoate + UDP-glucuronate <-> 4-oxo-9-cis-retinoyl-beta-glucuronide + UDP  (cytosol)
   Genes: UGT2B10 or UGT2A3 or UGT2B28 or UGT3A1 or UGT2B4 or UGT1A6 or UGT3A2 or UGT2B7 or UGT2B15 or UGT2B17 or UGT2B11 or UGT1A1 or ENSG00000242366 or UGT1A10 or UGT1A3 or UGT1A7 or UGT1A4

26. HMR_6675, EC 1.2.1.36
   13-cis-retinal + H2O + NAD+ <-> 13-cis-retinoate + H+ + NADH  (cytosol)
   Genes: ALDH1A2 or ALDH1A1

27. HMR_6679, EC 2.4.1.17
   13-cis-retinoate + UDP-glucuronate -> 13-cis-retinoyl-glucuronide + UDP  (cytosol)
   Genes: UGT2B10 or UGT2A3 or UGT2B28 or UGT3A1 or UGT2B4 or UGT1A6 or UGT3A2 or UGT2B7 or UGT2B15 or UGT2B17 or UGT2B11 or UGT1A1 or ENSG00000242366 or UGT1A10 or UGT1A3 or UGT1A7 or UGT1A4

28. HMR_6681, EC 1.14.-.-
   13-cis-retinoate + NADPH + O2 -> 4-oxo-13-cis-retinoate + H+ + H2O + NADP+  (cytosol)
   Genes: CYP26B1

29. HMR_6687, EC 1.14.-.-
   13-cis-retinoate + H+ + NADPH + O2 -> 5,8-epoxy-13-cis-retinoate + H2O + NADP+  (cytosol)
   Genes: CYP26B1

30. HMR_6676, EC 1.2.1.36
   13-cis-retinal + H2O + NAD+ <-> 13-cis-retinoate + H+ + NADH  (endoplasmic reticulum)
   Genes: ALDH1A2 or ALDH1A1

31. HMR_6680, EC 2.4.1.17
   13-cis-retinoate + UDP-glucuronate -> 13-cis-retinoyl-beta-D-glucuronide + UDP  (endoplasmic reticulum)
   Genes: UGT2B10 or UGT2A3 or UGT2B28 or UGT3A1 or UGT2B4 or UGT1A6 or UGT3A2 or UGT2B7 or UGT2B15 or UGT2B17 or UGT2B11 or UGT1A1 or ENSG00000242366 or UGT1A10 or UGT1A3 or UGT1A7 or UGT1A4

32. HMR_6682, EC 1.14.-.-
   13-cis-retinoate + NADPH + O2 -> 4-oxo-13-cis-retinoate + H+ + H2O + NADP+  (endoplasmic reticulum)
   Genes: CYP26B1

33. HMR_8717, EC 2.4.1.17
   13-cis-retinoate + UDP-glucuronate -> 13-cis-retinoyl-glucuronide + UDP  (endoplasmic reticulum)
   Genes: ENSG00000242366 or UGT1A10

34. HMR_6677, EC 1.14.-.-
   13-cis-retinal + H+ + NADPH + O2 -> 4-OH-13-cis-retinal + H2O + NADP+  (cytosol)
   Genes: CYP26A1

35. HMR_6678, EC 1.14.-.-
   13-cis-retinal + H+ + NADPH + O2 -> 4-OH-13-cis-retinal + H2O + NADP+  (endoplasmic reticulum)
   Genes: CYP26A1

36. HMR_6691
   A2PE-H2 + H2O <-> APE + H+ + retinal  (cytosol)

37. HMR_6690
   APE + H+ + H2O <-> PE-LD pool + retinal  (cytosol)

38. HMR_6646, EC 1.2.1.36
   H2O + NAD+ + retinal -> H+ + NADH + retinoate  (cytosol)
   Genes: ALDH1A2 or ALDH1A1

39. HMR_6648, EC 1.14.14.1
   H+ + NADPH + O2 + retinal -> 4-OH-retinal + H2O + NADP+  (cytosol)
   Genes: CYP1A2

40. HMR_6651
   retinal -> 11-cis-retinal  (cytosol)
   Genes: RBP2 or RBP1

41. HMR_6638, EC 1.1.1.105
   11-cis-retinal + H+ + NADH <-> 11-cis-retinol + NAD+  (cytosol)
   Genes: HSD17B6 or RDH5 or RDH16 or RLBP1 or SDR16C5 or DHRS4L2

42. HMR_6639, EC 2.3.1.135, 2.3.1.75
   11-cis-retinol + PC-LD pool -> 11-cis-retinyl-palmitate + 1-lysolecithin pool  (cytosol)
   Genes: DGAT2 or RBP2 or RBP1 or LRAT or AWAT2 or DGAT1 or AWAT1

43. HMR_6671, EC 2.3.1.75, 2.3.1.76, 2.3.1.135
   11-cis-retinol + palmitoyl-CoA <-> 11-cis-retinyl-palmitate + CoA  (cytosol)
   Genes: DGAT2 or LRAT or AWAT2 or DGAT1 or AWAT1

44. HMR_8709, EC 1.1.1.105
   11-cis-retinal + H+ + NADPH <-> 11-cis-retinol + NADP+  (cytosol)
   Genes: HSD17B6 or RDH5 or RDH16 or RLBP1 or SDR16C5 or DHRS4L2

45. HMR_6692
   A2PE-H2 + FAD <-> A2PE + FADH2  (cytosol)

46. HMR_6693
   A2PE + H2O <-> N-retinylidene-N-retinylethanolamine + phosphatidate-LD-PE pool  (cytosol)

47. HMR_8697, EC 3.1.6.14
   beta-carotene + O2 -> 2 retinal  (cytosol)
   Genes: BCO1

48. HMR_8710, EC 1.1.1.315
   13-cis-retinal + H+ + NADH <-> 13-cis-retinol + NAD+  (cytosol)
   Genes: RDH5

49. HMR_6630, EC 1.1.1.300
   NADP+ + retinol -> H+ + NADPH + retinal  (cytosol)
   Genes: RDH11 or DHRS9 or RDH8 or RDH10 or RDH12 or DHRS3

50. HMR_6631, EC 1.1.1.1, 1.1.1.105
   NAD+ + retinol -> H+ + NADH + retinal  (cytosol)
   Genes: HSD17B6 or RDH5 or ADHFE1 or SDR16C5 or ADH6 or ADH1A or ADH7 or ADH1B or ADH5 or ADH4 or ADH1C

51. HMR_6634, EC 1.14.-.-
   NADPH + O2 + retinol -> 4-oxoretinol + H+ + H2O + NADP+  (cytosol)
   Genes: CYP26A1

52. HMR_6635, EC 2.3.1.135, 2.3.1.75
   PC-LD pool + retinol -> 1-lysolecithin pool + retinyl-ester  (cytosol)
   Genes: DGAT2 or RBP2 or RBP1 or LRAT or AWAT2 or DGAT1 or AWAT1

53. HMR_6636, EC 3.1.1.1, 3.1.1.3
   H2O + retinyl-ester -> fatty acid-retinol pool + retinol  (cytosol)
   Genes: PNPLA4 or LIPE or PNPLA3 or LIPG or AADAC or DAGLA or RBP4 or DAGLB or LIPC or CEL or CES3 or CES2 or PNLIP or PNPLA2 or LIPF or PNLIPRP1 or CES1 or PNLIPRP3

54. HMR_6641, EC 1.14.-.-
   H+ + NADPH + O2 + retinol -> 4-hydroxyvitamin A1 + H2O + NADP+  (cytosol)
   Genes: CYP26B1

55. HMR_6643
   retinol -> 9-cis-retinol  (cytosol)
   Genes: RBP2 or RBP1

56. HMR_6645
   retinol -> 13-cis-retinol  (cytosol)
   Genes: RBP2 or RBP1

57. HMR_6637, EC 3.1.1.64
   H2O + retinyl-ester -> 11-cis-retinol + fatty acid-retinol pool  (cytosol)
   Genes: RPE65

Genes: RDH11, DHRS9, RDH8, RDH10, RDH12, DHRS3, HSD17B6, RDH5, ADHFE1, SDR16C5, ADH6, ADH1A, ADH7, ADH1B, ADH5, ADH4, ADH1C, CYP26A1, DGAT2, RBP2, RBP1, LRAT, AWAT2, DGAT1, AWAT1, PNPLA4, LIPE, PNPLA3, LIPG, AADAC, DAGLA, RBP4, DAGLB, LIPC, CEL, CES3, CES2, PNLIP, PNPLA2, LIPF, PNLIPRP1, CES1, PNLIPRP3, RPE65, RDH16, RLBP1, DHRS4L2, CYP26B1, ALDH1A2, ALDH1A1, CYP1A2, CYP3A43, CYP2D6, CYP3A5, CYP2C18, CYP2E1, CYP2J2, CYP19A1, CYP1B1, CYP2C9, CYP2C8, CYP1A1, CYP4B1, CYP2U1, CYP3A4, CYP3A7, CYP2C19, CYP2S1, CYP4F11, CYP4Z1, CYP4F12, CYP4X1, CYP4F8, CYP2B6, CYP2F1, CYP2A13, CYP2A7, CYP2A6, UGT2B10, UGT2A3, UGT2B28, UGT3A1, UGT2B4, UGT1A6, UGT3A2, UGT2B7, UGT2B15, UGT2B17, UGT2B11, UGT1A1, ENSG00000242366, UGT1A10, UGT1A3, UGT1A7, UGT1A4, BCO1